Fructose and mannose metabolism in Lactobacillus delbrueckii subsp bulgaricus ND02
Subsystem of AGORA2 Lactobacillus delbrueckii subsp bulgaricus ND02, a genome-scale metabolic model of Lactobacillus delbrueckii subsp bulgaricus ND02, version 2.01. It holds 19 reactions and 27 genes.
Reactions are grouped by the subsystem they have in other AGORA2 strains.

reaction | equation | compartment | EC | gene rule | PMID
ETLPT: ATP:erythritol 4-phosphotransferase | ATP + Erythritol <=> ADP + D-Erythritol 4-phosphate | cytoplasm | - | LDBND_RS09990 or WP_013440297.1 | -
FBP26: Fructose-2, 6-Bisphosphate 2-Phosphatase | beta-D-fructofuranose 2,6-bisphosphate(4-) + H2O => D-Fructose 6-phosphate + phosphate | cytoplasm | 3.1.3.46 | LDBND_RS06560 | -
ADP1P: ADP:D-fructose-6-phosphate 1-phosphotransferase | ADP + D-Fructose 6-phosphate <=> AMP + D-Fructose 1,6-bisphosphate + H+ | cytoplasm | - | LDBND_RS08025 or LDBND_RS02325 or WP_013439195.1 or WP_041812196.1 | -
ITPF6PT: ITP:D-fructose-6-phosphate 1-phosphotransferase | D-Fructose 6-phosphate + ITP(3-) <=> D-Fructose 1,6-bisphosphate + H+ + IDP(3-) | cytoplasm | - | LDBND_RS10520 or LDBND_RS10515 | -
F6PE4PL: D-Fructose-6-phosphate D-erythrose-4-phosphate-lyase | D-Fructose 6-phosphate + phosphate => Acetyl phosphate + D-Erythrose 4-phosphate + H2O | cytoplasm | 4.1.2.22 | LDBND_RS02350 | -
M1PD: mannitol-1-phosphate 5-dehydrogenase | D-Mannitol 1-phosphate + NAD+ <=> D-Fructose 6-phosphate + H+ + NADH | cytoplasm | 1.1.1.17 | WP_013439171.1 or LDBND_RS02190 or WP_013439171.1 or LDBND_RS02190 | -
MAN6PI: Mannose-6-Phosphate Isomerase | D-Mannose 6-phosphate <=> D-Fructose 6-phosphate | cytoplasm | 5.3.1.8 | LDBND_RS00200 or WP_013438883.1 | -
r0191: UTP:D-Fructose-6-Phosphate 1-Phosphotransferase | D-Fructose 6-phosphate + UTP => D-Fructose 1,6-bisphosphate + H+ + UDP | cytoplasm | - | LDBND_RS10515 or LDBND_RS10520 | -
FK: Fucokinase | ATP + L-fucose => ADP + L-Fucose 1-phosphate + H+ | cytoplasm | 2.7.1.52 | LDBND_RS09690 or WP_002879506.1 | -
MANA4: Alpha-galactosidase (EC 3.2.1.22) | H2O + mannotriose (beta-1,4) <=> D-Galactose + Melibiose | cytoplasm | 3.2.1.22 | LDBND_RS05630 or WP_013439680.1 | -
PMANM: Phosphomannomutase | D-Mannose 1-phosphate <=> D-Mannose 6-phosphate | cytoplasm | 5.4.2.8 | LDBND_RS08450 | -
RMPA: Rhamnulose-1-phosphate aldolase | L-Rhamnulose 1-phosphate <=> Dihydroxyacetone phosphate + (S)-lactaldehyde | cytoplasm | 4.1.2.19 | LDBND_RS02350 | -
FBA2: D-Fructose 1-Phosphate D-Glyceraldehyde-3-Phosphate-Lyase | D-Fructose 1-phosphate <=> Dihydroxyacetone phosphate + D-Glyceraldehyde | cytoplasm | 4.1.2.13 | LDBND_RS07415 | -
TRIOK: Triokinase | ATP + D-Glyceraldehyde => ADP + Glyceraldehyde 3-phosphate + H+ | cytoplasm | 2.7.1.28 | LDBND_RS04800 or WP_013439536.1 | -
SCALDOR: salicylaldehyde:NAD+ oxidoreductase | H2O + NAD+ + Salicylaldehyde <=> 2 H+ + NADH + Salicylic acid, o-Hydroxybenzoic acid | cytoplasm | - | LDBND_RS06485 or WP_003615449.1 | -
XYLI2: xylose isomerase | D-glucose <=> D-Fructose | cytoplasm | 5.3.1.5 | WP_013439299.1 or LDBND_RS03085 | -
HEX7: Hexokinase (D-Fructose:ATP) | ATP + D-Fructose => ADP + D-Fructose 6-phosphate + H+ | cytoplasm | 2.7.1.1, 2.7.1.4 | - | -
KHK: Ketohexokinase | ATP + D-Fructose => ADP + D-Fructose 1-phosphate + H+ | cytoplasm | 2.7.1.3 | LDBND_RS09030 | -
r0612: UTP:D-Tagatose 6-phosphate 1-phosphotransferase | D-Tagatose 6-phosphate + UTP <=> H+ + D-Tagatose 1,6-biphosphate + UDP | cytoplasm | - | LDBND_RS10515 or LDBND_RS10520 | -

Genes: LDBND_RS08025, LDBND_RS02325, WP_013439195.1, WP_041812196.1, LDBND_RS09990, WP_013440297.1, LDBND_RS02350, LDBND_RS07415, LDBND_RS06560, LDBND_RS09690, WP_002879506.1, LDBND_RS10520, LDBND_RS10515, LDBND_RS09030, WP_013439171.1, LDBND_RS02190, LDBND_RS00200, WP_013438883.1, LDBND_RS05630, WP_013439680.1, LDBND_RS08450, LDBND_RS06485, WP_003615449.1, LDBND_RS04800, WP_013439536.1, WP_013439299.1, LDBND_RS03085